A KEGG organism pathway
Organism: Pseudoduganella umbonata (Prokaryotes > Bacteria > Betaproteobacteria > Pseudoduganella) (part 9 of 9)
Projected from a reference pathway through KEGG orthologs, so not all of it need apply to this organism.

[Further reactions]
- Deoxycytidine <=> dCMP. dCMP + H2O <=> Deoxycytidine + Orthophosphate (R01664, EC 3.1.3.5, 3.1.3.89). Catalysed by 5'-nucleotidase: FCL38_25840; 5'/3'-nucleotidase: surE; 5'-nucleotidase: FCL38_09480.
- Pyridoxal <=> Pyridoxine. Pyridoxine + NADP+ <=> Pyridoxal + NADPH + H+ (R01708, EC 1.1.1.65). Catalysed by pyridoxine 4-dehydrogenase: FCL38_17015.
- (R)-S-Lactoylglutathione <=> (R)-Lactate. (R)-S-Lactoylglutathione + H2O <=> Glutathione + (R)-Lactate (R01736, EC 3.1.2.6). Catalysed by hydroxyacylglutathione hydrolase: gloB (FCL38_05245).
- O-Acetyl-L-homoserine <=> L-Homoserine. Acetyl-CoA + L-Homoserine <=> CoA + O-Acetyl-L-homoserine (R01776, EC 2.3.1.31). Catalysed by homoserine O-acetyltransferase/O-succinyltransferase: FCL38_24680.
- Quinate <=> 3-Dehydroquinate. Quinate + PQQ <=> PQQH2 + 3-Dehydroquinate (R01873, EC 1.1.5.8). Catalysed by quinate dehydrogenase (quinone): FCL38_08080.
- D-Glucosamine <=> D-Glucosamine 6-phosphate. ATP + D-Glucosamine <=> ADP + D-Glucosamine 6-phosphate (R01961, EC 2.7.1.8). Catalysed by glucosamine kinase: FCL38_27430.
- O-Acetyl-L-homoserine <=> L-Homocysteine. O-Acetyl-L-homoserine + Thiosulfate + Thioredoxin + H+ <=> L-Homocysteine + Sulfite + Thioredoxin disulfide + Acetate (R02026). Catalysed by O-acetylhomoserine (thiol)-lyase: FCL38_13255.
- Imidazole-4-acetaldehyde <=> Imidazole-4-acetate. Imidazole-4-acetaldehyde + NAD+ + H2O <=> Imidazole-4-acetate + NADH + H+ (R04065, EC 1.2.1.3). Catalysed by aldehyde dehydrogenase (NAD+): FCL38_00885, FCL38_01380, FCL38_25920.
- N-Methylhistamine <=> Methylimidazole acetaldehyde. N-Methylhistamine + H2O + Oxygen <=> Methylimidazole acetaldehyde + Ammonia + Hydrogen peroxide (R04674, EC 1.4.3.4). Catalysed by monoamine oxidase: FCL38_06070, FCL38_15715, FCL38_23760.
- Arachidonate <=> Phosphatidylcholine. Phosphatidylcholine + H2O <=> 1-Acyl-sn-glycero-3-phosphocholine + Arachidonate (R01317, EC 3.1.1.4). Catalysed by phospholipase A1/A2: FCL38_04855.
- Nicotinamide-beta-riboside <=> Nicotinamide. Nicotinamide-beta-riboside + Orthophosphate <=> Nicotinamide + alpha-D-Ribose 1-phosphate (R02294, EC 2.4.2.1). Catalysed by purine-nucleoside phosphorylase: xapA.
- Nicotinamide-beta-riboside <=> Nicotinamide D-ribonucleotide. Nicotinamide D-ribonucleotide + H2O <=> Nicotinamide-beta-riboside + Orthophosphate (R02323, EC 3.1.3.5). Catalysed by 5'-nucleotidase: FCL38_25840; 5'/3'-nucleotidase: surE.
- Nicotinamide D-ribonucleotide <=> NAD+. NAD+ + H2O <=> AMP + Nicotinamide D-ribonucleotide (R00103, EC 3.6.1.22). Catalysed by NAD+ diphosphatase: nudC.
- Nicotinamide D-ribonucleotide <=> NAD+. ATP + Nicotinamide D-ribonucleotide <=> Diphosphate + NAD+ (R00137, EC 2.7.7.18). Catalysed by nicotinate-nucleotide adenylyltransferase: FCL38_15440.
- Nicotinamide D-ribonucleotide <=> Nicotinate D-ribonucleotide. Nicotinamide D-ribonucleotide + H2O <=> Nicotinate D-ribonucleotide + Ammonia (R02322, EC 3.5.1.42). Catalysed by nicotinamide-nucleotide amidase: FCL38_17400.
- L-Rhamnose <=> L-Rhamnulose (R02437, EC 5.3.1.14). Catalysed by L-rhamnose isomerase / sugar isomerase: rhaI (FCL38_26575).
- Deoxycytidine <=> Deoxyuridine. Deoxycytidine + H2O <=> Deoxyuridine + Ammonia (R02485, EC 3.5.4.5). Catalysed by cytidine deaminase: FCL38_25930.
- Deoxyuridine <=> dUMP. ATP + Deoxyuridine <=> ADP + dUMP (R02099, EC 2.7.1.21). Catalysed by thymidine kinase: FCL38_04095.
- Deoxyuridine <=> dUMP. dUMP + H2O <=> Deoxyuridine + Orthophosphate (R02102, EC 3.1.3.5, 3.1.3.89). Catalysed by 5'-nucleotidase: FCL38_25840; 5'/3'-nucleotidase: surE; 5'-nucleotidase: FCL38_09480.
- Deoxyuridine <=> Uracil. Deoxyuridine + Orthophosphate <=> Uracil + 2-Deoxy-D-ribose 1-phosphate (R02484, EC 2.4.2.4, 2.4.2.1). Catalysed by thymidine phosphorylase: deoA; purine-nucleoside phosphorylase: xapA.
- (R)-Lactaldehyde <=> Methylglyoxal. (R)-Lactaldehyde + NAD+ <=> Methylglyoxal + NADH + H+ (R02527, EC 1.1.1.79). Catalysed by glyoxylate/hydroxypyruvate reductase: FCL38_20145.
- (R)-S-Lactoylglutathione <=> Methylglyoxal. (R)-S-Lactoylglutathione <=> Glutathione + Methylglyoxal (R02530, EC 4.4.1.5). Catalysed by lactoylglutathione lyase: gloA (FCL38_17820).
- beta-D-Fructose 6-phosphate <=> alpha-D-Glucose 6-phosphate. alpha-D-Glucose 6-phosphate <=> beta-D-Fructose 6-phosphate (R02740, EC 5.3.1.9). Catalysed by glucose-6-phosphate isomerase: FCL38_13865.
- 2-Deoxy-D-ribose 1-phosphate <=> 2-Deoxy-D-ribose 5-phosphate (R02749, EC 5.4.2.7). Catalysed by phosphopentomutase: FCL38_25910.
- 2-Deoxy-D-ribose 5-phosphate <=> D-Glyceraldehyde 3-phosphate. 2-Deoxy-D-ribose 5-phosphate <=> D-Glyceraldehyde 3-phosphate + Acetaldehyde (R01066, EC 4.1.2.4). Catalysed by deoxyribose-phosphate aldolase: deoC (FCL38_25915).
- 3-Oxoacyl-[acyl-carrier protein] <=> (3R)-3-Hydroxyacyl-[acyl-carrier protein]. (3R)-3-Hydroxyacyl-[acyl-carrier protein] + NADP+ <=> 3-Oxoacyl-[acyl-carrier protein] + NADPH + H+ (R02767, EC 1.1.1.100). Catalysed by 3-oxoacyl-[acyl-carrier protein] reductase: FCL38_03085, FCL38_07355, fabG, FCL38_17100, FCL38_20765, FCL38_26985, FCL38_27975.
- (3R)-3-Hydroxyacyl-[acyl-carrier protein] <=> trans-2,3-Dehydroacyl-[acyl-carrier protein]. (3R)-3-Hydroxyacyl-[acyl-carrier protein] <=> trans-2,3-Dehydroacyl-[acyl-carrier protein] + H2O (R10208, EC 4.2.1.59). Catalysed by 3-hydroxyacyl-[acyl-carrier-protein] dehydratase: fabZ.
- UDP-N-acetylmuramoyl-L-alanine <=> UDP-N-acetylmuramoyl-L-alanyl-D-glutamate. ATP + UDP-N-acetylmuramoyl-L-alanine + D-Glutamate <=> ADP + Orthophosphate + UDP-N-acetylmuramoyl-L-alanyl-D-glutamate (R02783, EC 6.3.2.9). Catalysed by UDP-N-acetylmuramoylalanine--D-glutamate ligase: FCL38_25635.
- UDP-N-acetylmuramoyl-L-alanyl-gamma-D-glutamyl-L-lysine <=> UDPMurNAc(oyl-L-Ala-D-gamma-Glu-L-Lys-D-Ala-D-Ala). ATP + UDP-N-acetylmuramoyl-L-alanyl-gamma-D-glutamyl-L-lysine + D-Alanyl-D-alanine <=> ADP + Orthophosphate + UDPMurNAc(oyl-L-Ala-D-gamma-Glu-L-Lys-D-Ala-D-Ala) (R04573, EC 6.3.2.10). Catalysed by UDP-N-acetylmuramoyl-tripeptide--D-alanyl-D-alanine ligase: murF.
- UDPMurNAc(oyl-L-Ala-D-gamma-Glu-L-Lys-D-Ala-D-Ala) <=> MurAc(oyl-L-Ala-D-gamma-Glu-L-Lys-D-Ala-D-Ala)-diphospho-undecaprenol. UDPMurNAc(oyl-L-Ala-D-gamma-Glu-L-Lys-D-Ala-D-Ala) + di-trans,poly-cis-Undecaprenyl phosphate <=> UMP + MurAc(oyl-L-Ala-D-gamma-Glu-L-Lys-D-Ala-D-Ala)-diphospho-undecaprenol (R05629, EC 2.7.8.13). Catalysed by phospho-N-acetylmuramoyl-pentapeptide-transferase: FCL38_25630.
- MurAc(oyl-L-Ala-D-gamma-Glu-L-Lys-D-Ala-D-Ala)-diphospho-undecaprenol <=> Undecaprenyl-diphospho-N-acetylmuramoyl-(N-acetylglucosamine)-L-alanyl-gamma-D-glutamyl-L-lysyl-D-alanyl-D-alanine. MurAc(oyl-L-Ala-D-gamma-Glu-L-Lys-D-Ala-D-Ala)-diphospho-undecaprenol + UDP-N-acetyl-alpha-D-glucosamine <=> Undecaprenyl-diphospho-N-acetylmuramoyl-(N-acetylglucosamine)-L-alanyl-gamma-D-glutamyl-L-lysyl-D-alanyl-D-alanine + UDP (R05662, EC 2.4.1.227). Catalysed by UDP-N-acetylglucosamine--N-acetylmuramyl-(pentapeptide) pyrophosphoryl-undecaprenol N-acetylglucosamine transferase: murG.
- XTP <=> Xanthosine 5'-phosphate. XTP + H2O <=> Xanthosine 5'-phosphate + Diphosphate (R02720, EC 3.6.1.66). Catalysed by XTP/dITP diphosphohydrolase: rdgB.
- 5-Hydroxyindoleacetaldehyde <=> Serotonin. Serotonin + H2O + Oxygen <=> 5-Hydroxyindoleacetaldehyde + Ammonia + Hydrogen peroxide (R02908, EC 1.4.3.4). Catalysed by monoamine oxidase: FCL38_06070, FCL38_15715, FCL38_23760.
- Pantetheine <=> Pantetheine 4'-phosphate. ATP + Pantetheine <=> ADP + Pantetheine 4'-phosphate (R02971, EC 2.7.1.33). Catalysed by type III pantothenate kinase: FCL38_24780.
- Leukotriene B4 <=> Leukotriene A4. Leukotriene A4 + H2O <=> Leukotriene B4 (R03057, EC 3.3.2.6). Catalysed by leukotriene-A4 hydrolase: FCL38_22475.
- UDP-N-acetylmuramoyl-L-alanine <=> UDP-N-acetylmuramate. ATP + UDP-N-acetylmuramate + L-Alanine <=> ADP + Orthophosphate + UDP-N-acetylmuramoyl-L-alanine (R03193, EC 6.3.2.8). Catalysed by UDP-N-acetylmuramate--alanine ligase: FCL38_25650.
- 4-Trimethylammoniobutanal <=> 4-Trimethylammoniobutanoate. 4-Trimethylammoniobutanal + NAD+ + H2O <=> 4-Trimethylammoniobutanoate + NADH + H+ (R03283, EC 1.2.1.3). Catalysed by aldehyde dehydrogenase (NAD+): FCL38_00885, FCL38_01380, FCL38_25920.
- 2-Carboxy-2,5-dihydro-5-oxofuran-2-acetate <=> 3-Carboxy-cis,cis-muconate (R03307, EC 5.5.1.2). Catalysed by 3-carboxy-cis,cis-muconate cycloisomerase: pcaB (FCL38_02400).
- 3-Carboxy-cis,cis-muconate <=> 3,4-Dihydroxybenzoate. 3,4-Dihydroxybenzoate + Oxygen <=> 3-Carboxy-cis,cis-muconate (R01631, EC 1.13.11.3). Catalysed by protocatechuate 3,4-dioxygenase, alpha subunit: FCL38_02405; protocatechuate 3,4-dioxygenase, beta subunit: pcaH (FCL38_02410).
- 2-Carboxy-2,5-dihydro-5-oxofuran-2-acetate <=> 2-Oxo-2,3-dihydrofuran-5-acetate. 2-Carboxy-2,5-dihydro-5-oxofuran-2-acetate <=> 2-Oxo-2,3-dihydrofuran-5-acetate + CO2 (R03470, EC 4.1.1.44). Catalysed by 4-carboxymuconolactone decarboxylase: FCL38_30390.
- 2',3'-Cyclic AMP <=> 3'-AMP. 2',3'-Cyclic AMP + H2O <=> 3'-AMP (R03537, EC 3.1.4.16). Catalysed by 2',3'-cyclic-nucleotide 2'-phosphodiesterase / 3'-nucleotidase: FCL38_04520.
- 3'-AMP <=> Adenosine. 3'-AMP + H2O <=> Adenosine + Orthophosphate (R01562, EC 3.1.3.6). Catalysed by 2',3'-cyclic-nucleotide 2'-phosphodiesterase / 3'-nucleotidase: FCL38_04520; 5'/3'-nucleotidase: surE.
- 2',3'-Cyclic UMP <=> 3'-UMP. 2',3'-Cyclic UMP + H2O <=> 3'-UMP (R03538, EC 3.1.4.16). Catalysed by 2',3'-cyclic-nucleotide 2'-phosphodiesterase / 3'-nucleotidase: FCL38_04520.
- 3'-UMP <=> Uridine. 3'-UMP + H2O <=> Uridine + Orthophosphate (R01877, EC 3.1.3.6). Catalysed by 2',3'-cyclic-nucleotide 2'-phosphodiesterase / 3'-nucleotidase: FCL38_04520; 5'/3'-nucleotidase: surE.
- Cyanate <=> Carbamate. Cyanate + H+ + HCO3- <=> CO2 + Carbamate (R03546, EC 4.2.1.104). Catalysed by cyanate lyase: cynS (FCL38_30825).
- Carbamate <=> Carbamoyl phosphate. ATP + Carbamate <=> ADP + Carbamoyl phosphate (R01395, EC 6.3.5.5). Catalysed by carbamoyl-phosphate synthase large subunit: carB; carbamoyl-phosphate synthase small subunit: carA.
- Hydrogen selenide <=> Selenophosphoric acid. ATP + Hydrogen selenide + H2O <=> AMP + Selenophosphoric acid + Orthophosphate (R03595, EC 2.7.9.3). Catalysed by selenide, water dikinase: selD (FCL38_31090).
- Selenophosphoric acid <=> L-Selenocysteinyl-tRNA(Sec). L-Seryl-tRNA(Sec) + Selenophosphoric acid <=> L-Selenocysteinyl-tRNA(Sec) + Orthophosphate (R08219, EC 2.9.1.1). Catalysed by L-seryl-tRNA(Ser) seleniumtransferase: FCL38_03285.
- Linoleate <=> Phosphatidylcholine. Phosphatidylcholine + H2O <=> 1-Acyl-sn-glycero-3-phosphocholine + Linoleate (R07064, EC 3.1.1.4). Catalysed by phospholipase A1/A2: FCL38_04855.
- Glutaminyl-tRNA <=> L-Glutamine. ATP + L-Glutamine + tRNA(Gln) <=> AMP + Diphosphate + Glutaminyl-tRNA (R03652, EC 6.1.1.18). Catalysed by glutaminyl-tRNA synthetase: FCL38_27240.
- 5,6-Dihydroxyindole <=> Indole-5,6-quinone. 2 5,6-Dihydroxyindole + Oxygen <=> 2 Indole-5,6-quinone + 2 H2O (R04884, EC 1.14.18.1). Catalysed by tyrosinase: FCL38_02120.
- Aminoacetone <=> Methylglyoxal. Aminoacetone + H2O + Oxygen <=> Methylglyoxal + Ammonia + Hydrogen peroxide (R02529, EC 1.4.3.4). Catalysed by monoamine oxidase: FCL38_06070, FCL38_15715, FCL38_23760.
- Phylloquinone <=> Phylloquinol. Phylloquinone + NADH + H+ <=> Phylloquinol + NAD+ (R03816, EC 1.6.5.2). Catalysed by NAD(P)H dehydrogenase (quinone): FCL38_13890; NAD(P)H dehydrogenase (quinone): wrbA.
- Glutaminyl-tRNA <=> L-Glutamyl-tRNA(Gln). Glutaminyl-tRNA + L-Glutamate + Orthophosphate + ADP <=> L-Glutamyl-tRNA(Gln) + L-Glutamine + ATP + H2O (R03905, EC 6.3.5.7). Catalysed by aspartyl-tRNA(Asn)/glutamyl-tRNA(Gln) amidotransferase subunit A: FCL38_20835, gatA (FCL38_24735); aspartyl-tRNA(Asn)/glutamyl-tRNA(Gln) amidotransferase subunit B: gatB (FCL38_24730); aspartyl-tRNA(Asn)/glutamyl-tRNA(Gln) amidotransferase subunit C: gatC (FCL38_24740).
- 2',3'-Cyclic CMP <=> 3'-CMP. 2',3'-Cyclic CMP + H2O <=> 3'-CMP (R03929, EC 3.1.4.16). Catalysed by 2',3'-cyclic-nucleotide 2'-phosphodiesterase / 3'-nucleotidase: FCL38_04520.
- 3'-CMP <=> Cytidine. 3'-CMP + H2O <=> Cytidine + Orthophosphate (R02370, EC 3.1.3.6). Catalysed by 2',3'-cyclic-nucleotide 2'-phosphodiesterase / 3'-nucleotidase: FCL38_04520; 5'/3'-nucleotidase: surE.
- Chloranil <=> Tetrachlorohydroquinone. Tetrachlorohydroquinone + NAD+ <=> Chloranil + NADH + H+ (R11585, EC 1.1.1.404). Catalysed by tetrachlorobenzoquinone reductase: FCL38_03880.
- 2-Aminoethylphosphonate <=> Phosphonoacetaldehyde. 2-Aminoethylphosphonate + Pyruvate <=> Phosphonoacetaldehyde + L-Alanine (R04152, EC 2.6.1.37). Catalysed by 2-aminoethylphosphonate-pyruvate transaminase: FCL38_26900.
- Globoside <=> alpha-D-Galactosyl-(1->4)-beta-D-galactosyl-(1->4)-beta-D-glucosyl-(1<->1)-ceramide. alpha-D-Galactosyl-(1->4)-beta-D-galactosyl-(1->4)-beta-D-glucosyl-(1<->1)-ceramide + N-Acetyl-D-galactosamine <=> Globoside + H2O (R04184, EC 3.2.1.52). Catalysed by hexosaminidase: FCL38_01695.
- alpha-D-Galactosyl-(1->4)-beta-D-galactosyl-(1->4)-beta-D-glucosyl-(1<->1)-ceramide <=> Lactosylceramide. alpha-D-Galactosyl-(1->4)-beta-D-galactosyl-(1->4)-beta-D-glucosyl-(1<->1)-ceramide + H2O <=> D-Galactose + Lactosylceramide (R03618, EC 3.2.1.22). Catalysed by alpha-galactosidase: FCL38_02070, FCL38_08330, FCL38_08350, FCL38_10810, FCL38_10845, FCL38_30525.
- 2-Methylbut-2-enoyl-CoA <=> (S)-2-Methylbutanoyl-CoA. (S)-2-Methylbutanoyl-CoA + Acceptor <=> 2-Methylbut-2-enoyl-CoA + Reduced acceptor (R03172, EC 1.3.8.1, 1.3.8.7). Catalysed by butyryl-CoA dehydrogenase: FCL38_19950; acyl-CoA dehydrogenase: FCL38_05695, FCL38_28090.
- (1E)-4-Oxobut-1-ene-1,2,4-tricarboxylate <=> (1E,3E)-4-Hydroxybuta-1,3-diene-1,2,4-tricarboxylate (R07839, EC 5.3.2.8). Catalysed by 4-oxalomesaconate tautomerase: FCL38_23505.
- O-1-Alk-1-enyl-2-acyl-sn-glycero-3-phosphoethanolamine <=> 1-Alkenyl-2-acylglycerol. O-1-Alk-1-enyl-2-acyl-sn-glycero-3-phosphoethanolamine + H2O <=> 1-Alkenyl-2-acylglycerol + Ethanolamine phosphate (R07381, EC 3.1.4.3). Catalysed by phospholipase C: FCL38_01415.
- 4-Carboxy-4-hydroxy-2-oxoadipate <=> (1E)-4-Oxobut-1-ene-1,2,4-tricarboxylate. 4-Carboxy-4-hydroxy-2-oxoadipate <=> (1E)-4-Oxobut-1-ene-1,2,4-tricarboxylate + H2O (R04478, EC 4.2.1.83). Catalysed by 4-oxalmesaconate hydratase: FCL38_23510.
- N-Acetyl-D-galactosaminyl-(N-acetylneuraminyl)-D-galactosyl-D-glucosylceramide <=> GM3. N-Acetyl-D-galactosaminyl-(N-acetylneuraminyl)-D-galactosyl-D-glucosylceramide + H2O <=> GM3 + N-Acetyl-D-galactosamine (R04586, EC 3.2.1.52). Catalysed by hexosaminidase: FCL38_01695.
- 3-(3-Hydroxyphenyl)propanoic acid <=> 3-(2,3-Dihydroxyphenyl)propanoate. 3-(3-Hydroxyphenyl)propanoic acid + Oxygen + NADH + H+ <=> 3-(2,3-Dihydroxyphenyl)propanoate + H2O + NAD+ (R06786, EC 1.14.13.127). Catalysed by 3-(3-hydroxy-phenyl)propionate hydroxylase: FCL38_30745.
- Phenylpropanoate <=> cis-3-(Carboxy-ethyl)-3,5-cyclo-hexadiene-1,2-diol. Phenylpropanoate + Oxygen + NADH + H+ <=> cis-3-(Carboxy-ethyl)-3,5-cyclo-hexadiene-1,2-diol + NAD+ (R06782, EC 1.14.12.19). Catalysed by 3-phenylpropionate/trans-cinnamate dioxygenase ferredoxin reductase component: FCL38_05600.
- 5-Hydroxyindoleacetaldehyde <=> 5-Hydroxyindoleacetate. 5-Hydroxyindoleacetaldehyde + NAD+ + H2O <=> 5-Hydroxyindoleacetate + H+ + NADH (R04903, EC 1.2.1.3). Catalysed by aldehyde dehydrogenase (NAD+): FCL38_00885, FCL38_01380, FCL38_25920.
- 5-Hydroxykynurenamine <=> 4,6-Dihydroxyquinoline. 5-Hydroxykynurenamine + H2O + Oxygen <=> 4,6-Dihydroxyquinoline + Ammonia + Hydrogen peroxide + H2O (R04908, EC 1.4.3.4). Catalysed by monoamine oxidase: FCL38_06070, FCL38_15715, FCL38_23760.
- 5-Hydroxykynurenamine <=> 5-Hydroxykynurenine. 5-Hydroxykynurenamine + CO2 <=> 5-Hydroxykynurenine (R04909, EC 4.1.1.28). Catalysed by aromatic-L-amino-acid/L-tryptophan decarboxylase: FCL38_10025.
- Se-Methyl-L-selenocysteine <=> Methaneselenol. Se-Methyl-L-selenocysteine + H2O <=> Pyruvate + Ammonia + Methaneselenol (R09366, EC 4.4.1.1). Catalysed by cystathionine gamma-lyase: FCL38_04085.
- L-Selenocystathionine <=> Selenohomocysteine. L-Selenocystathionine + H2O <=> Selenohomocysteine + Ammonia + Pyruvate (R04941, EC 4.4.1.13). Catalysed by cysteine-S-conjugate beta-lyase: FCL38_04395.
- Selenohomocysteine <=> L-Selenomethionine. Selenohomocysteine + 5-Methyltetrahydropteroyltri-L-glutamate <=> L-Selenomethionine + Tetrahydropteroyltri-L-glutamate (R09365, EC 2.1.1.13, 2.1.1.14). Catalysed by 5-methyltetrahydrofolate--homocysteine methyltransferase: metH; 5-methyltetrahydropteroyltriglutamate--homocysteine methyltransferase: metE.
- L-Selenomethionine <=> Methaneselenol. L-Selenomethionine + H2O <=> Methaneselenol + Ammonia + 2-Oxobutanoate (R04770, EC 4.4.1.1). Catalysed by cystathionine gamma-lyase: FCL38_04085.
- L-Selenomethionine <=> Selenomethionyl-tRNA(Met). ATP + L-Selenomethionine + tRNA(Met) <=> AMP + Diphosphate + Selenomethionyl-tRNA(Met) (R04773, EC 6.1.1.10). Catalysed by methionyl-tRNA synthetase: metG (FCL38_11440).
- D-Urobilinogen <=> Bilirubin beta-diglucuronide. Bilirubin beta-diglucuronide + 2 H2O + 3 Reduced acceptor <=> D-Urobilinogen + 2 D-Glucuronate + 3 Acceptor (R04979, EC 3.2.1.31). Catalysed by beta-glucuronidase: FCL38_03950, FCL38_17875.
- GA2 <=> Lactosylceramide. GA2 + H2O <=> Lactosylceramide + N-Acetyl-D-galactosamine (R03492, EC 3.2.1.52). Catalysed by hexosaminidase: FCL38_01695.
- 2',3'-Cyclic GMP <=> Guanosine 3'-phosphate. 2',3'-Cyclic GMP + H2O <=> Guanosine 3'-phosphate (R05135, EC 3.1.4.16). Catalysed by 2',3'-cyclic-nucleotide 2'-phosphodiesterase / 3'-nucleotidase: FCL38_04520.
- Guanosine 3'-phosphate <=> Guanosine. Guanosine 3'-phosphate + H2O <=> Guanosine + Orthophosphate (R02148, EC 3.1.3.6). Catalysed by 2',3'-cyclic-nucleotide 2'-phosphodiesterase / 3'-nucleotidase: FCL38_04520; 5'/3'-nucleotidase: surE.
- Ethanol <=> Acetaldehyde. Ethanol + 2 Ferricytochrome c <=> 2 Ferrocytochrome c + Acetaldehyde + 2 H+ (R05198, EC 1.1.2.8). Catalysed by alcohol dehydrogenase (cytochrome c): FCL38_01135.
- trans-3-Chloroacrylic acid <=> trans-3-Chloroallyl aldehyde. trans-3-Chloroallyl aldehyde + H2O <=> trans-3-Chloroacrylic acid + 2 H+ (R05237, EC 1.2.1.3). Catalysed by aldehyde dehydrogenase (NAD+): FCL38_00885, FCL38_01380, FCL38_25920.
- trans-3-Chloroallyl aldehyde <=> trans-3-Chloro-2-propene-1-ol. trans-3-Chloro-2-propene-1-ol + NAD+ <=> trans-3-Chloroallyl aldehyde + NADH + H+ (R05233, EC 1.1.1.1). Catalysed by S-(hydroxymethyl)glutathione dehydrogenase / alcohol dehydrogenase: FCL38_19965, FCL38_25115.
- cis-3-Chloroacrylic acid <=> cis-3-Chloroallyl aldehyde. cis-3-Chloroallyl aldehyde + H2O <=> cis-3-Chloroacrylic acid + 2 H+ (R05238, EC 1.2.1.3). Catalysed by aldehyde dehydrogenase (NAD+): FCL38_00885, FCL38_01380, FCL38_25920.
- cis-3-Chloroallyl aldehyde <=> cis-3-Chloro-2-propene-1-ol. cis-3-Chloro-2-propene-1-ol + NAD+ <=> cis-3-Chloroallyl aldehyde + NADH + H+ (R05234, EC 1.1.1.1). Catalysed by S-(hydroxymethyl)glutathione dehydrogenase / alcohol dehydrogenase: FCL38_19965, FCL38_25115.
- Chloroacetic acid <=> Chloroacetaldehyde. Chloroacetaldehyde + NAD+ + H2O <=> Chloroacetic acid + NADH + H+ (R05286, EC 1.2.1.3). Catalysed by aldehyde dehydrogenase (NAD+): FCL38_00885, FCL38_01380, FCL38_25920.
- Chloroacetaldehyde <=> 2-Chloroethanol. 2-Chloroethanol + 2 Ferricytochrome c <=> Chloroacetaldehyde + 2 Ferrocytochrome c + 2 H+ (R05285, EC 1.1.2.8). Catalysed by alcohol dehydrogenase (cytochrome c): FCL38_01135.
- Chloroacetic acid <=> Glycolate. Chloroacetic acid + H2O <=> Glycolate + Hydrochloric acid (R05287, EC 3.8.1.2). Catalysed by 2-haloacid dehalogenase: FCL38_29825.
- cis-2-Chloro-4-carboxymethylenebut-2-en-1,4-olide <=> 2-Chloromaleylacetate. cis-2-Chloro-4-carboxymethylenebut-2-en-1,4-olide + H2O <=> 2-Chloromaleylacetate (R05511, EC 3.1.1.45). Catalysed by carboxymethylenebutenolidase: FCL38_01800, FCL38_23735, FCL38_25150.
- D-Galactarate <=> 5-Dehydro-4-deoxy-D-glucarate. D-Galactarate <=> 5-Dehydro-4-deoxy-D-glucarate + H2O (R05608, EC 4.2.1.42). Catalysed by galactarate dehydratase: garD (FCL38_16090).
- Cobalt-precorrin 3 <=> Cobalt-precorrin 4. Cobalt-precorrin 3 + S-Adenosyl-L-methionine <=> Cobalt-precorrin 4 + S-Adenosyl-L-homocysteine (R05809, EC 2.1.1.131). Catalysed by precorrin-3B C17-methyltransferase / cobalt-factor III methyltransferase: cobJ.
- (R,R)-Tartaric acid <=> 2-Hydroxy-3-oxosuccinate. (R,R)-Tartaric acid + NAD+ <=> 2-Hydroxy-3-oxosuccinate + NADH + H+ (R06180, EC 1.1.1.93). Catalysed by tartrate dehydrogenase/decarboxylase / D-malate dehydrogenase: FCL38_07280, FCL38_21960.
- 1-(1-Alkenyl)-sn-glycero-3-phosphoethanolamine <=> O-1-Alk-1-enyl-2-acyl-sn-glycero-3-phosphoethanolamine. O-1-Alk-1-enyl-2-acyl-sn-glycero-3-phosphoethanolamine + H2O <=> 1-(1-Alkenyl)-sn-glycero-3-phosphoethanolamine + Carboxylate (R07379, EC 3.1.1.4). Catalysed by phospholipase A1/A2: FCL38_04855.
- 2-Fluorobenzoate <=> 2-Fluorocyclohexadiene-cis,cis-1,2-diol-1-carboxylate. 2-Fluorobenzoate + NADH + H+ + Oxygen <=> 2-Fluorocyclohexadiene-cis,cis-1,2-diol-1-carboxylate + NAD+ (R08100, EC 1.14.12.10). Catalysed by benzoate/toluate 1,2-dioxygenase subunit alpha: benA; benzoate/toluate 1,2-dioxygenase subunit beta: benB; benzoate/toluate 1,2-dioxygenase reductase component: FCL38_01215.
- 3-Fluorobenzoate <=> 5-Fluorocyclohexadiene-cis,cis-1,2-diol-1-carboxylate. 3-Fluorobenzoate + NADH + H+ + Oxygen <=> 5-Fluorocyclohexadiene-cis,cis-1,2-diol-1-carboxylate + NAD+ (R08109, EC 1.14.12.10). Catalysed by benzoate/toluate 1,2-dioxygenase subunit alpha: benA; benzoate/toluate 1,2-dioxygenase subunit beta: benB; benzoate/toluate 1,2-dioxygenase reductase component: FCL38_01215.
- 5-Fluorocyclohexadiene-cis,cis-1,2-diol-1-carboxylate <=> 4-Fluorocatechol. 5-Fluorocyclohexadiene-cis,cis-1,2-diol-1-carboxylate + NAD+ <=> 4-Fluorocatechol + NADH + CO2 + H+ (R08112, EC 1.3.1.25). Catalysed by dihydroxycyclohexadiene carboxylate dehydrogenase: FCL38_01220.
- 4-Fluorocatechol <=> 3-Fluoro-cis,cis-muconate. 4-Fluorocatechol + Oxygen <=> 3-Fluoro-cis,cis-muconate (R08115, EC 1.13.11.1). Catalysed by catechol 1,2-dioxygenase: catA.
- 3-Fluoro-cis,cis-muconate <=> 4-Fluoromuconolactone (R08116, EC 5.5.1.1). Catalysed by muconate cycloisomerase: FCL38_01190.
- 4-Fluoromuconolactone <=> 2-Maleylacetate. 4-Fluoromuconolactone + H2O <=> 2-Maleylacetate + Hydrofluoric acid (R08121, EC 3.1.1.45). Catalysed by carboxymethylenebutenolidase: FCL38_01800, FCL38_23735, FCL38_25150.
- 4-Fluorobenzoate <=> 4-Fluorocyclohexadiene-cis,cis-1,2-diol-1-carboxylate. 4-Fluorobenzoate + NADH + H+ + Oxygen <=> 4-Fluorocyclohexadiene-cis,cis-1,2-diol-1-carboxylate + NAD+ (R08110, EC 1.14.12.10). Catalysed by benzoate/toluate 1,2-dioxygenase subunit alpha: benA; benzoate/toluate 1,2-dioxygenase subunit beta: benB; benzoate/toluate 1,2-dioxygenase reductase component: FCL38_01215.
- 4-Fluorocyclohexadiene-cis,cis-1,2-diol-1-carboxylate <=> 4-Fluorocatechol. 4-Fluorocyclohexadiene-cis,cis-1,2-diol-1-carboxylate + NAD+ <=> 4-Fluorocatechol + NADH + CO2 + H+ (R08113, EC 1.3.1.25). Catalysed by dihydroxycyclohexadiene carboxylate dehydrogenase: FCL38_01220.
- Linamarin <=> Acetone cyanohydrin. Linamarin + H2O <=> Acetone cyanohydrin + beta-D-Glucose (R10040, EC 3.2.1.21). Catalysed by beta-glucosidase: FCL38_03405, FCL38_03525, FCL38_03575, FCL38_08325, FCL38_10135, FCL38_12190, FCL38_17870, FCL38_18180, FCL38_27855, FCL38_29125, FCL38_30240; beta-glucosidase: FCL38_04355, FCL38_10705, FCL38_14770, FCL38_18190, FCL38_30750.
- L-Allothreonine <=> L-2-Amino-3-oxobutanoic acid. L-Allothreonine + NADP+ <=> L-2-Amino-3-oxobutanoic acid + NADPH + H+ (R10851, EC 1.1.1.381). Catalysed by 3-hydroxy acid dehydrogenase / malonic semialdehyde reductase: FCL38_28975.
- (S)-2-Aminobutanoate <=> 2-Oxobutanoate. (S)-2-Aminobutanoate + 2-Oxoglutarate <=> 2-Oxobutanoate + L-Glutamate (R10991, EC 2.6.1.42). Catalysed by branched-chain amino acid aminotransferase: FCL38_10065.
- (S)-2-Aminobutanoate <=> gamma-L-Glutamyl-L-2-aminobutyrate. ATP + L-Glutamate + (S)-2-Aminobutanoate <=> ADP + Orthophosphate + gamma-L-Glutamyl-L-2-aminobutyrate (R10993, EC 6.3.2.2). Catalysed by glutamate---cysteine ligase: FCL38_21400, gshA.
- gamma-L-Glutamyl-L-2-aminobutyrate <=> Ophthalmate. ATP + gamma-L-Glutamyl-L-2-aminobutyrate + Glycine <=> ADP + Orthophosphate + Ophthalmate (R10994, EC 6.3.2.3). Catalysed by glutathione synthase: gshB.
- Oxamate <=> Oxalate. Oxamate + H2O <=> Oxalate + Ammonia (R11617, EC 3.5.1.126). Catalysed by oxamate amidohydrolase: FCL38_10455.
- H. pylori KDO2-lipid IVA <=> Stearoyl-KDO2-lipid IVA. Octadecanoyl-[acyl-carrier protein] + H. pylori KDO2-lipid IVA <=> Stearoyl-KDO2-lipid IVA + Acyl-carrier protein (R12193, EC 2.3.1.-). Catalysed by Kdo2-lipid IVA lauroyltransferase/acyltransferase: FCL38_22230, FCL38_22235.
- Acyl-[acyl-carrier protein] <=> Acyl phosphate. Acyl-[acyl-carrier protein] + Orthophosphate <=> Acyl phosphate + Acyl-carrier protein (R12240, EC 2.3.1.274). Catalysed by phosphate acyltransferase: plsX (FCL38_11150).
- Daidzin <=> Daidzein. Daidzin + H2O <=> Daidzein + beta-D-Glucose (R13051, EC 3.2.1.21). Catalysed by beta-glucosidase: FCL38_03405, FCL38_03525, FCL38_03575, FCL38_08325, FCL38_10135, FCL38_12190, FCL38_17870, FCL38_18180, FCL38_27855, FCL38_29125, FCL38_30240; beta-glucosidase: FCL38_04355, FCL38_10705, FCL38_14770, FCL38_18190, FCL38_30750.
- Acyl-[acyl-carrier protein] + Malonyl-[acyl-carrier protein] <=> 3-Oxoacyl-[acyl-carrier protein] + CO2 + Acyl-carrier protein (R02768, EC 2.3.1.179, 2.3.1.41). Catalysed by 3-oxoacyl-[acyl-carrier-protein] synthase I: FCL38_13010; 3-oxoacyl-[acyl-carrier-protein] synthase II: fabF, FCL38_13000.

[Other genes on the map]
- ccoN (FCL38_20415): cytochrome-c oxidase, cbb3-type subunit I [K00404; EC 7.1.1.9]
- ccoO (FCL38_20420): cytochrome-c oxidase, cbb3-type subunit II [K00405]
- ccoP (FCL38_20430): cytochrome-c oxidase, cbb3-type subunit III [K00406]
- FCL38_20425: cbb3-type cytochrome c oxidase subunit 3 [K00407]
- petA (FCL38_21985): ubiquinol-cytochrome c reductase iron-sulfur subunit [K00411; EC 7.1.1.8]
- FCL38_21990: cytochrome bc complex cytochrome b subunit [K00412]
- FCL38_21995: cytochrome c1 [K00413]
- cydX (FCL38_01820): cytochrome bd-I oxidase subunit CydX [K00424; EC 7.1.1.7]
- FCL38_14625: acyl-CoA desaturase [K00507; EC 1.14.19.1]
- FCL38_28890: acyl-CoA desaturase [K00507; EC 1.14.19.1]
- atpB (FCL38_21005): F0F1 ATP synthase subunit [K02108]
- atpE (FCL38_21010): F0F1 ATP synthase subunit [K02110]
- FCL38_21025: F0F1 ATP synthase subunit alpha [K02111; EC 7.1.2.2, 7.2.2.1]
- atpD (FCL38_21035): F0F1 ATP synthase subunit beta [K02112; EC 7.1.2.2, 7.2.2.1]
- FCL38_21020: F0F1 ATP synthase subunit delta [K02113]
- FCL38_21040: F0F1 ATP synthase subunit epsilon [K02114]
- atpG (FCL38_21030): F0F1 ATP synthase subunit gamma [K02115]
- FCL38_25330: cytochrome c oxidase assembly protein [K02258]
- ctaD (FCL38_11370): cytochrome c oxidase subunit I [K02274; EC 7.1.1.9]
- ctaD (FCL38_15680): cytochrome c oxidase subunit I [K02274; EC 7.1.1.9]
- ctaD (FCL38_19035): cytochrome c oxidase subunit I [K02274; EC 7.1.1.9]
- ctaD (FCL38_25325): cytochrome c oxidase subunit I [K02274; EC 7.1.1.9]
- FCL38_06725: c-type cytochrome [K02275; EC 7.1.1.9]
- FCL38_11375: c-type cytochrome [K02275; EC 7.1.1.9]
- coxB (FCL38_15685): cytochrome c oxidase subunit II [K02275; EC 7.1.1.9]
- coxB (FCL38_25320): cytochrome c oxidase subunit II [K02275; EC 7.1.1.9]
- FCL38_11360: bb3-type cytochrome oxidase subunit IV [K02276; EC 7.1.1.9]
- FCL38_11365: bb3-type cytochrome oxidase subunit III [K02276; EC 7.1.1.9]
- FCL38_25340: cytochrome c oxidase subunit 3 [K02276; EC 7.1.1.9]
- cyoC (FCL38_06795): cytochrome o ubiquinol oxidase subunit III [K02299]
- cyoD (FCL38_06790): cytochrome o ubiquinol oxidase subunit IV [K02300]
- waaC (FCL38_16190): lipopolysaccharide heptosyltransferase I [K02841; EC 2.4.99.23]
- waaF (FCL38_15480): lipopolysaccharide heptosyltransferase II [K02843; EC 2.4.99.24]
- FCL38_15485: O-antigen ligase family protein [K02847; EC 2.4.99.26]
- FCL38_25615: penicillin-binding protein 2 [K03587; EC 3.4.16.4]
- mtgA (FCL38_16315): monofunctional biosynthetic peptidoglycan transglycosylase [K03814; EC 2.4.99.28]
- FCL38_02380: aromatic ring-hydroxylating dioxygenase subunit alpha [K03862; EC 1.14.13.82]
- FCL38_02385: oxidoreductase [K03863]
- FCL38_11690: oxidoreductase [K03863]
- FCL38_02565: NAD(P)/FAD-dependent oxidoreductase [K03885; EC 1.6.5.9]
- FCL38_04475: PBP1A family penicillin-binding protein [K05366; EC 2.4.99.28, 3.4.16.4]
- FCL38_22870: penicillin-binding protein 1A [K05366; EC 2.4.99.28, 3.4.16.4]
- mrdA (FCL38_24760): penicillin-binding protein 2 [K05515; EC 3.4.16.4]
- FCL38_18810: D-alanyl-D-alanine carboxypeptidase [K07258; EC 3.4.16.4]
- dacB (FCL38_20055): D-alanyl-D-alanine carboxypeptidase/D-alanyl-D-alanine-endopeptidase [K07259; EC 3.4.16.4, 3.4.21.-]
- FCL38_04420: c-type cytochrome [K08738]
- FCL38_14850: c-type cytochrome [K08738]
- FCL38_16895: cache type 2 domain-containing protein [K08738]
- FCL38_17120: c-type cytochrome [K08738]
- FCL38_23765: cytochrome c [K08906]
- FCL38_06720: cytochrome ubiquinol oxidase subunit I [K15408; EC 7.1.1.9]

Name of this pathway: Metabolic pathways - Pseudoduganella umbonata
KEGG pathway mum01100

[Modules complete in this genome]
- Valine/isoleucine biosynthesis, pyruvate => valine / 2-oxobutanoate => isoleucine (M00019)
- Serine biosynthesis, glycerate-3P => serine (M00020)
- Cysteine biosynthesis, serine => cysteine (M00021)
- Shikimate pathway, phosphoenolpyruvate + erythrose-4P => chorismate (M00022)
- Tryptophan biosynthesis, chorismate => tryptophan (M00023)
- Phenylalanine biosynthesis, chorismate => phenylpyruvate => phenylalanine (M00024)
- Tyrosine biosynthesis, chorismate => HPP => tyrosine (M00025)
- Riboflavin biosynthesis, plants and bacteria, GTP => riboflavin/FMN/FAD (M00125)
- Tetrahydrofolate biosynthesis, GTP => THF (M00126)
- Histidine biosynthesis, PRPP => histidine (M00026)
- Pyrimidine degradation, uracil => beta-alanine, thymine => 3-aminoisobutanoate (M00046)
- De novo purine biosynthesis, PRPP + glutamine => IMP (M00048)
- Adenine ribonucleotide biosynthesis, IMP => ADP,ATP (M00049)
- Guanine ribonucleotide biosynthesis, IMP => GDP,GTP (M00050)
- Pyrimidine ribonucleotide biosynthesis, UMP => UDP/UTP,CDP/CTP (M00052)
- Cytochrome c oxidase, cbb3-type (M00156)
- Deoxyribonucleotide biosynthesis, ADP/GDP/CDP/UDP => dATP/dGTP/dCTP/dUTP (M00053)
- beta-Oxidation, acyl-CoA synthesis (M00086)
- GABA biosynthesis, eukaryotes, putrescine => GABA (M00135)
- CMP-KDO biosynthesis, ribulose-5P => CMP-KDO (M00063)
- Cytochrome bd ubiquinol oxidase (M00153)
- Cysteine biosynthesis, homocysteine + serine => cysteine (M00338)
- Tyrosine degradation, tyrosine => homogentisate (M00044)
- Histidine degradation, histidine => N-formiminoglutamate => glutamate (M00045)
- NADH:quinone oxidoreductase, prokaryotes (M00144)
- Succinate dehydrogenase, prokaryotes (M00149)
- Citrate cycle, first carbon oxidation, oxaloacetate => 2-oxoglutarate (M00010)
- Citrate cycle, second carbon oxidation, 2-oxoglutarate => oxaloacetate (M00011)
- Glyoxylate cycle (M00012)
- Glycolysis, core module involving three-carbon compounds (M00002)
- Gluconeogenesis, oxaloacetate => fructose-6P (M00003)
- PRPP biosynthesis, ribose-5P => PRPP (M00005)
- Glycolysis (Embden-Meyerhof pathway), glucose => pyruvate (M00001)
- NAD biosynthesis, aspartate => quinolinate => NAD (M00115)
- Ubiquinone biosynthesis, prokaryotes, chorismate (+ polyprenyl-PP) => ubiquinol (M00117)
- Glutathione biosynthesis, glutamate => glutathione (M00118)
- Pentose phosphate pathway, non-oxidative phase, fructose-6P => ribose-5P (M00007)
- Citrate cycle (TCA cycle, Krebs cycle) (M00009)
- Proline biosynthesis, glutamate => proline (M00015)
- Lysine biosynthesis, succinyl-DAP pathway, aspartate => lysine (M00016)
- Threonine biosynthesis, aspartate => homoserine => threonine (M00018)
- Coenzyme A biosynthesis, pantothenate => CoA (M00120)
- Heme biosynthesis, plants and bacteria, glutamate => heme (M00121)
- Cobalamin biosynthesis, cobyrinate a,c-diamide => cobalamin (M00122)
- Biotin biosynthesis, pimeloyl-ACP/CoA => biotin (M00123)
- Lycopene biosynthesis, geranylgeranyl-PP => lycopene (M00097)
- Cytochrome bc1 complex respiratory unit (M00151)
- Cytochrome c oxidase, prokaryotes (M00155)
- UDP-Glc biosynthesis, Glc => UDP-Glc (M00549)
- Glycine cleavage system (M00621)
- Galactose degradation, Leloir pathway, galactose => alpha-D-glucose-1P (M00632)
- Cytochrome o ubiquinol oxidase (M00417)
- Assimilatory nitrate reduction, nitrate => ammonia (M00531)
- UDP-Gal biosynthesis, Gal => UDP-Gal (M00554)
- Benzoate degradation, benzoate => catechol / methylbenzoate => methylcatechol (M00551)
- Catechol ortho-cleavage, catechol => 3-oxoadipate (M00568)
- Isoleucine biosynthesis, threonine => 2-oxobutanoate => isoleucine (M00570)
- F-type ATPase, prokaryotes and chloroplasts (M00157)
- Phosphate acetyltransferase-acetate kinase pathway, acetyl-CoA => acetate (M00579)
- Leucine biosynthesis, 2-oxoisovalerate => 2-oxoisocaproate (M00432)
- Fatty acid biosynthesis, initiation (M00082)
- Fatty acid biosynthesis, elongation (M00083)
- CAM (Crassulacean acid metabolism), dark (M00168)
- Pyruvate oxidation, pyruvate => acetyl-CoA (M00307)
- Phosphatidylethanolamine (PE) biosynthesis, PA => PS => PE (M00093)
- Arginine biosynthesis, ornithine => arginine (M00844)
- dTDP-L-Rha biosynthesis, Glc-1P => dTDP-L-Rha (M00793)
- Arginine succinyltransferase pathway, arginine => glutamate (M00879)
- Lipoic acid biosynthesis, plants and bacteria, octanoyl-ACP => dihydrolipoyl-E2/H (M00881)
- Molybdenum cofactor biosynthesis, GTP => molybdenum cofactor (M00880)
- Pyrimidine deoxyribonucleotide biosynthesis, UDP => dTTP (M00938)
- Proline degradation, proline => glutamate (M00970)
- Guanine ribonucleotide degradation, GMP => Urate (M00959)
- UDP-GlcNAc biosynthesis, prokaryotes, Fru-6P => UDP-GlcNAc (M00909)
- Adenine ribonucleotide degradation, AMP => Urate (M00958)
- UDP-MurNAc biosynthesis, Fru-6P => UDP-MurNAc (M00995)
- UDP-GalNAcA biosynthesis, UDP-GlcNAc => UDP-GalNAcA (M01036)
- PreQ1 biosynthesis, GTP => 7-Aminomethyl-7-deazaguanine (M00988)
- UDP-MurNAc biosynthesis, anhMurNAc => UDP-MurNAc (M00996)
- UDP-Galf biosynthesis, UDP-Glc => UDP-Galf (M01004)
- Sulfide oxidation, sulfide => sulfur (M00985)
- Zeaxanthin biosynthesis, lycopene => beta-carotene => zeaxanthin (M01045)
- Methylcitrate cycle (M00982)
- GDP-Man biosynthesis, Fru-6P => GDP-Man (M01000)
- GDP-6-deoxy-Tal biosynthesis, GDP-Man => GDP-6-deoxy-Tal (M01019)

[Related pathways]
- Glycolysis / Gluconeogenesis; Citrate cycle (TCA cycle); Pentose phosphate pathway; Pentose and glucuronate interconversions; Fructose and mannose metabolism; Galactose metabolism; Ascorbate and aldarate metabolism; Fatty acid biosynthesis; Fatty acid degradation; Ubiquinone and other terpenoid-quinone biosynthesis; Oxidative phosphorylation; Arginine biosynthesis; Purine metabolism; Pyrimidine metabolism; Alanine, aspartate and glutamate metabolism; Glycine, serine and threonine metabolism; Monobactam biosynthesis; Cysteine and methionine metabolism; Valine, leucine and isoleucine degradation; Valine, leucine and isoleucine biosynthesis; Lysine biosynthesis; Lysine degradation; Penicillin and cephalosporin biosynthesis; Arginine and proline metabolism; Carbapenem biosynthesis; Histidine metabolism; Tyrosine metabolism; Phenylalanine metabolism; Chlorocyclohexane and chlorobenzene degradation; Benzoate degradation; Fluorobenzoate degradation; Tryptophan metabolism; Phenylalanine, tyrosine and tryptophan biosynthesis; Novobiocin biosynthesis; beta-Alanine metabolism; Taurine and hypotaurine metabolism; Selenocompound metabolism; Cyanoamino acid metabolism; D-Amino acid metabolism; Glutathione metabolism; Starch and sucrose metabolism; Other glycan degradation; Amino sugar and nucleotide sugar metabolism; Streptomycin biosynthesis; Polyketide sugar unit biosynthesis; Acarbose and validamycin biosynthesis; Lipopolysaccharide biosynthesis; O-Antigen nucleotide sugar biosynthesis; Exopolysaccharide biosynthesis; Peptidoglycan biosynthesis; Teichoic acid biosynthesis; Glycerolipid metabolism; Inositol phosphate metabolism; Glycerophospholipid metabolism; Ether lipid metabolism; Arachidonic acid metabolism; alpha-Linolenic acid metabolism; Sphingolipid metabolism; Pyruvate metabolism; Xylene degradation; Toluene degradation; Chloroalkane and chloroalkene degradation; Naphthalene degradation; Aminobenzoate degradation; Glyoxylate and dicarboxylate metabolism; Nitrotoluene degradation; Propanoate metabolism; Styrene degradation; Butanoate metabolism; C5-Branched dibasic acid metabolism; One carbon pool by folate; Methane metabolism; Carbon fixation by Calvin cycle; Other carbon fixation pathways; Thiamine metabolism; Riboflavin metabolism; Vitamin B6 metabolism; Nicotinate and nicotinamide metabolism; Pantothenate and CoA biosynthesis; Biotin metabolism; Lipoic acid metabolism; Folate biosynthesis; Atrazine degradation; Porphyrin metabolism; Terpenoid backbone biosynthesis; Limonene degradation; Carotenoid biosynthesis; Pinene, camphor and geraniol degradation; Nitrogen metabolism; Sulfur metabolism; Degradation of flavonoids; Biosynthesis of various alkaloids; Biosynthesis of various plant secondary metabolites; Biosynthesis of unsaturated fatty acids
